Cardiolipin Biosynthesis CL(i-13:0/17:0/18:2(9Z,11Z)/i-21:0) (SMP0224878)

Organism: Homo sapiens
Category: Metabolite Pathway / Metabolic

Description
Cardiolipin (CL) is an important component of the inner mitochondrial membrane where it constitutes about 20% of the total lipid composition. It is essential for the optimal function of numerous enzymes that are involved in mitochondrial energy metabolism (Wikipedia). Cardiolipin biosynthesis occurs mainly in the mitochondria, but there also exists an alternative synthesis route for CDP-diacylglycerol that takes place in the endoplasmic reticulum. This second route may supplement this pathway. All membrane-localized enzymes are coloured dark green in the image. First, dihydroxyacetone phosphate (or glycerone phosphate) from glycolysis is used by the cytosolic enzyme glycerol-3-phosphate dehydrogenase [NAD(+)] to synthesize sn-glycerol 3-phosphate. Second, the mitochondrial outer membrane enzyme glycerol-3-phosphate acyltransferase esterifies an acyl-group to the sn-1 position of sn-glycerol 3-phosphate to form 1-acyl-sn-glycerol 3-phosphate (lysophosphatidic acid or LPA). Third, the enzyme 1-acyl-sn-glycerol-3-phosphate acyltransferase converts LPA into phosphatidic acid (PA or 1,2-diacyl-sn-glycerol 3-phosphate) by esterifying an acyl-group to the sn-2 position of the glycerol backbone. PA is then transferred to the inner mitochondrial membrane to continue cardiolipin synthesis. Fourth, magnesium-dependent phosphatidate cytidylyltransferase catalyzes the conversion of PA into CDP-diacylglycerol. Fifth, CDP-diacylglycerol--glycerol-3-phosphate 3-phosphatidyltransferase synthesizes phosphatidylglycerophosphate (PGP). Sixth, phosphatidylglycerophosphatase and protein-tyrosine phosphatase dephosphorylates PGP to form phosphatidylglycerol (PG). Last, cardiolipin synthase catalyzes the synthesis of cardiolipin by transferring a phosphatidyl group from a second CDP-diacylglycerol to PG. It requires a divalent metal cation cofactor.

Proteins
Glycerol-3-phosphate dehydrogenase [NAD(+)], cytoplasmic (GPD1, P21695); 1-Acyl-sn-glycerol-3-phosphate acyltransferase epsilon (AGPAT5, Q9NUQ2); Phosphatidate cytidylyltransferase 2 (CDS2, O95674); CDP-diacylglycerol--glycerol-3-phosphate 3-phosphatidyltransferase, mitochondrial (PGS1, Q32NB8); Phosphatidylglycerophosphatase and protein-tyrosine phosphatase 1 (PTPMT1, Q8WUK0); Cardiolipin synthase (CRLS1, Q9UJA2); Glycerol-3-phosphate acyltransferase

Genes in the diagram
GPAM

Metabolites
CDP-DG(18:2(9Z,11Z)/i-21:0); Coenzyme A; Cytidine monophosphate; Cytidine triphosphate; Dihydroxyacetone phosphate; Glycerol 3-phosphate; Heptadecanoyl-CoA; Hydrogen Ion; Isotridecanoyl-CoA; LysoPA(i-13:0/0:0); NAD; NADH; PG(16:0/16:0); Phosphate; Pyrophosphate; Water

Reactions among these elements
1. Dihydroxyacetone phosphate + NADH => Glycerol 3-phosphate + NAD; catalyst: Glycerol-3-phosphate dehydrogenase [NAD(+)], cytoplasmic (GPD1)
2. Isotridecanoyl-CoA + Glycerol 3-phosphate => Coenzyme A + LysoPA(i-13:0/0:0); catalyst: Glycerol-3-phosphate acyltransferase (GPAM)

References
PMID 16678169, PMID 21173190, PMID 22409430, PMID 18238778, PMID 16460752, PMID 24549054, PMID 7772607, PMID 14702039, PMID 17974005